# Biosynthesis of nucleotide sugars - Pogonomyrmex barbatus (red harvester ant)
KEGG pathway pbar01250
Organism: Pogonomyrmex barbatus (red harvester ant) (Eukaryotes > Animals > Insects > Hymenoptera)
Projected from a reference pathway through KEGG orthologs, so not all of it need apply to this organism.
Class: Pathway map

## UDP-GlcNAc biosynthesis, eukaryotes, Fru-6P => UDP-GlcNAc (module M00892, complete in this genome)
1) D-Fructose 6-phosphate => D-Glucosamine 6-phosphate. L-Glutamine + D-Fructose 6-phosphate <=> L-Glutamate + D-Glucosamine 6-phosphate (R00768, EC 2.6.1.16). Catalysed by glutamine---fructose-6-phosphate transaminase (isomerizing): Gfat2 (105433285).
2) D-Glucosamine 6-phosphate => N-Acetyl-D-glucosamine 6-phosphate. Acetyl-CoA + D-Glucosamine 6-phosphate <=> CoA + N-Acetyl-D-glucosamine 6-phosphate (R02058, EC 2.3.1.4). Catalysed by glucosamine-phosphate N-acetyltransferase: Gnpnat (105433351).
3) N-Acetyl-D-glucosamine 6-phosphate <=> N-Acetyl-alpha-D-glucosamine 1-phosphate (R08193, EC 5.4.2.3). Catalysed by phosphoacetylglucosamine mutase: nst (105433992).
4) N-Acetyl-alpha-D-glucosamine 1-phosphate => UDP-N-acetyl-alpha-D-glucosamine. UTP + N-Acetyl-alpha-D-glucosamine 1-phosphate <=> Diphosphate + UDP-N-acetyl-alpha-D-glucosamine (R00416, EC 2.7.7.23). Catalysed by UDP-N-acetylglucosamine/UDP-N-acetylgalactosamine diphosphorylase: mmy (105424691).

## UDP-Glc biosynthesis, Glc => UDP-Glc (module M00549, complete in this genome)
1) alpha-D-Glucose => alpha-D-Glucose 6-phosphate. ATP + alpha-D-Glucose <=> ADP + alpha-D-Glucose 6-phosphate (R01786, EC 2.7.1.1). Catalysed by hexokinase: 105427224, Hex-A (105428570).
2) alpha-D-Glucose 6-phosphate => D-Glucose 1-phosphate. D-Glucose 1-phosphate <=> alpha-D-Glucose 6-phosphate (R00959, EC 5.4.2.2). Catalysed by phosphoglucomutase: Pgm1 (105430052); phosphoglucomutase / phosphopentomutase: Pgm2a (105433730).
3) D-Glucose 1-phosphate => UDP-glucose. UTP + D-Glucose 1-phosphate <=> Diphosphate + UDP-glucose (R00289, EC 2.7.7.9). Catalysed by UTP--glucose-1-phosphate uridylyltransferase: UGP (105425030).

## GDP-Man biosynthesis, Man => GDP-Man (module M01015, complete in this genome)
1) D-Mannose => D-Mannose 6-phosphate. ATP + D-Mannose <=> ADP + D-Mannose 6-phosphate (R01326, EC 2.7.1.1). Catalysed by hexokinase: 105427224, Hex-A.
2) D-Mannose 6-phosphate <=> D-Mannose 1-phosphate (R01818, EC 5.4.2.8). Catalysed by phosphomannomutase: Pmm2 (105426129).
3) D-Mannose 1-phosphate => GDP-mannose. GTP + D-Mannose 1-phosphate <=> Diphosphate + GDP-mannose (R00885, EC 2.7.7.13). Catalysed by mannose-1-phosphate guanylyltransferase: Gmppb (105424684), Gmppa (105434361).

## UDP-Gal biosynthesis, Gal => UDP-Gal (module M00554, complete in this genome)
1) alpha-D-Galactose => alpha-D-Galactose 1-phosphate. ATP + alpha-D-Galactose <=> ADP + alpha-D-Galactose 1-phosphate (R01092, EC 2.7.1.6). Catalysed by galactokinase: 105430230.
2) alpha-D-Galactose 1-phosphate => UDP-alpha-D-galactose. UDP-glucose + alpha-D-Galactose 1-phosphate <=> D-Glucose 1-phosphate + UDP-alpha-D-galactose (R00955, EC 2.7.7.12). Catalysed by UDPglucose--hexose-1-phosphate uridylyltransferase: Galt (105426260).

## GDP-L-Fuc biosynthesis, GDP-Man => GDP-L-Fuc (module M01016, complete in this genome)
1) GDP-mannose => GDP-4-dehydro-6-deoxy-D-mannose. GDP-mannose <=> GDP-4-dehydro-6-deoxy-D-mannose + H2O (R00888, EC 4.2.1.47). Catalysed by GDPmannose 4,6-dehydratase: Gmd (105432900).
2) GDP-4-dehydro-6-deoxy-D-mannose => GDP-L-fucose. GDP-L-fucose + NADP+ <=> GDP-4-dehydro-6-deoxy-D-mannose + NADPH + H+ (R05692, EC 1.1.1.271). Catalysed by GDP-L-fucose synthase: Gmer (105424816).

## UDP-Xyl/L-Ara biosynthesis, UDP-Glc => UDP-Xyl => UDP-L-Ala (module M00997, partly present)
1) UDP-glucose => UDP-glucuronate. UDP-glucose + H2O + 2 NAD+ <=> UDP-glucuronate + 2 NADH + 2 H+ (R00286, EC 1.1.1.22). Catalysed by UDPglucose 6-dehydrogenase: sgl (105427071).
2) UDP-glucuronate => UDP-D-xylose. UDP-glucuronate <=> UDP-D-xylose + CO2 (R01384, EC 4.1.1.35). Catalysed by UDP-glucuronate decarboxylase: Uxs (105433553).
3) UDP-D-xylose <=> UDP-L-arabinose. Reaction R01473. No gene is listed for this step.

## Further reactions
- N-Acetylneuraminate 9-phosphate => N-Acetylneuraminate. N-Acetylneuraminate 9-phosphate + H2O <=> N-Acetylneuraminate + Orthophosphate (R01805, EC 3.1.3.29). Catalysed by N-acylneuraminate-9-phosphatase: Neurochondrin (105426588).
- D-Fructose 6-phosphate <=> D-Mannose 6-phosphate. D-Mannose 6-phosphate <=> D-Fructose 6-phosphate (R00772, EC 5.3.1.8). Catalysed by mannose-6-phosphate isomerase: Mpi (105430402).
- N-Acetyl-alpha-D-galactosamine 1-phosphate => UDP-N-acetyl-D-galactosamine. UTP + N-Acetyl-alpha-D-galactosamine 1-phosphate <=> Diphosphate + UDP-N-acetyl-D-galactosamine (R10183, EC 2.7.7.83). Catalysed by UDP-N-acetylglucosamine/UDP-N-acetylgalactosamine diphosphorylase: mmy.
- myo-Inositol => D-Glucuronate. myo-Inositol + Oxygen <=> D-Glucuronate + H2O (R01184, EC 1.13.99.1). Catalysed by inositol oxygenase: Miox (105427350).
- N-Acetyl-D-glucosamine => N-Acetyl-D-glucosamine 6-phosphate. ATP + N-Acetyl-D-glucosamine <=> ADP + N-Acetyl-D-glucosamine 6-phosphate (R01201, EC 2.7.1.59). Catalysed by N-acetylglucosamine kinase: Nagk (105433152).
- UDP-glucose <=> UDP-alpha-D-galactose (R00291, EC 5.1.3.2). Catalysed by UDP-glucose 4-epimerase: 105425015, Gale (105433272).
- alpha-D-Glucose 6-phosphate <=> D-Fructose 6-phosphate (R13199, EC 5.3.1.9). Catalysed by glucose-6-phosphate isomerase: Pgi (105433307).
- D-Fructose => D-Fructose 6-phosphate. ATP + D-Fructose <=> ADP + D-Fructose 6-phosphate (R00760, EC 2.7.1.1). Catalysed by hexokinase: 105427224, Hex-A.
- D-Glucosamine => D-Glucosamine 6-phosphate. ATP + D-Glucosamine <=> ADP + D-Glucosamine 6-phosphate (R01961, EC 2.7.1.1). Catalysed by hexokinase: 105427224, Hex-A.
- N-Acetyl-D-galactosamine => N-Acetyl-alpha-D-galactosamine 1-phosphate. N-Acetyl-D-galactosamine + ATP <=> N-Acetyl-alpha-D-galactosamine 1-phosphate + ADP (R08967, EC 2.7.1.157). Catalysed by N-acetylgalactosamine kinase: Galk (105426814).

## Modules complete in this genome
- UDP-Glc biosynthesis, Glc => UDP-Glc (M00549)
- UDP-Gal biosynthesis, Gal => UDP-Gal (M00554)
- UDP-GlcNAc biosynthesis, eukaryotes, Fru-6P => UDP-GlcNAc (M00892)
- GDP-L-Fuc biosynthesis, GDP-Man => GDP-L-Fuc (M01016)
- UDP-GlcNAc biosynthesis, GlcNAc => UDP-GlcNAc (M01003)
- GDP-Man biosynthesis, Man => GDP-Man (M01015)
- GDP-Man biosynthesis, Fru-6P => GDP-Man (M01000)
